One subsystem of MAGs_co_8030 (ParkinsonLab/ChickenGIT_modeling), a genome-scale metabolic model of an organism or community that the file does not name: 5 reactions and 5 genes.

- H2O + L-Glutamine + PRPP -> H+ + L-Glutamate + PPi + 5-Phosphoribosylamine in the cytosol. 5-phosphoribosylamine:diphosphate phospho-alpha-D-ribosyltransferase (glutamate-amidating) (EC 2.4.2.14), encoded by MAGs_co_8030_fna84_1663_2982.
- ATP + Glycine + 5-Phosphoribosylamine -> H+ + ADP + Phosphate + GAR in the cytosol. 5-Phospho-D-ribosylamine:glycine ligase (ADP-forming) (EC 6.3.4.13, 6.3.1.3), encoded by MAGs_co_8030_fna2_23170_24450.
- GAR + 10-Formyltetrahydrofolate <-> H+ + Tetrahydrofolate + N-Formyl-GAR in the cytosol. 10-Formyltetrahydrofolate:5'-phosphoribosylglycinamide formyltransferase (EC 2.1.2.2), no gene assigned.
- H2O + ATP + L-Glutamine + N-Formyl-GAR -> H+ + ADP + Phosphate + L-Glutamate + 5'-Phosphoribosylformylglycinamidine in the cytosol. 5'-Phosphoribosylformylglycinamide:L-glutamine amido-ligase (ADP-forming) (EC 6.3.5.3), encoded by MAGs_co_8030_fna118_2746_2105 and MAGs_co_8030_fna3_46636_44501.
- ATP + 5'-Phosphoribosylformylglycinamidine -> H+ + ADP + Phosphate + AIR in the cytosol. 2-(Formamido)-N1-(5-phosphoribosyl)acetamidine cyclo-ligase (ADP-forming) (EC 6.3.3.1), encoded by MAGs_co_8030_fna12_23067_24047.

Genes: MAGs_co_8030_fna84_1663_2982, MAGs_co_8030_fna2_23170_24450, MAGs_co_8030_fna12_23067_24047, MAGs_co_8030_fna118_2746_2105, MAGs_co_8030_fna3_46636_44501

Subsystem: 5-aminoimidazole ribonucleotide biosynthesis I